Cardiolipin Biosynthesis CL(i-12:0/14:0/14:0/i-15:0) (SMP0309784)

Organism: Mus musculus
Category: Metabolite Pathway / Metabolic

Description
Cardiolipin (CL) is an important component of the inner mitochondrial membrane where it constitutes about 20% of the total lipid composition. It is essential for the optimal function of numerous enzymes that are involved in mitochondrial energy metabolism (Wikipedia). Cardiolipin biosynthesis occurs mainly in the mitochondria, but there also exists an alternative synthesis route for CDP-diacylglycerol that takes place in the endoplasmic reticulum. This second route may supplement this pathway. All membrane-localized enzymes are coloured dark green in the image. First, dihydroxyacetone phosphate (or glycerone phosphate) from glycolysis is used by the cytosolic enzyme glycerol-3-phosphate dehydrogenase [NAD(+)] to synthesize sn-glycerol 3-phosphate. Second, the mitochondrial outer membrane enzyme glycerol-3-phosphate acyltransferase esterifies an acyl-group to the sn-1 position of sn-glycerol 3-phosphate to form 1-acyl-sn-glycerol 3-phosphate (lysophosphatidic acid or LPA). Third, the enzyme 1-acyl-sn-glycerol-3-phosphate acyltransferase converts LPA into phosphatidic acid (PA or 1,2-diacyl-sn-glycerol 3-phosphate) by esterifying an acyl-group to the sn-2 position of the glycerol backbone. PA is then transferred to the inner mitochondrial membrane to continue cardiolipin synthesis. Fourth, magnesium-dependent phosphatidate cytidylyltransferase catalyzes the conversion of PA into CDP-diacylglycerol. Fifth, CDP-diacylglycerol--glycerol-3-phosphate 3-phosphatidyltransferase synthesizes phosphatidylglycerophosphate (PGP). Sixth, phosphatidylglycerophosphatase and protein-tyrosine phosphatase dephosphorylates PGP to form phosphatidylglycerol (PG). Last, cardiolipin synthase catalyzes the synthesis of cardiolipin by transferring a phosphatidyl group from a second CDP-diacylglycerol to PG. It requires a divalent metal cation cofactor.

Reactions among these elements
1. Dihydroxyacetone phosphate + NADH => Glycerol 3-phosphate + NAD; enzyme: Glycerol-3-phosphate dehydrogenase [NAD(+)], cytoplasmic (Gpd1)
2. Isododecanoyl-CoA + Glycerol 3-phosphate => Coenzyme A + LysoPA(i-12:0/0:0); enzyme: Glycerol-3-phosphate acyltransferase

Proteins
Glycerol-3-phosphate dehydrogenase [NAD(+)], cytoplasmic (Gpd1, P13707); Glycerol-3-phosphate dehydrogenase [NAD(+)], cytoplasmic (Gpd1, Q5DTS5); 1-Acyl-sn-glycerol-3-phosphate acyltransferase epsilon (Agpat5, Q9D1E8); 1-acyl-sn-glycerol-3-phosphate acyltransferase epsilon (Agpat5, Q8CGN6); Phosphatidate cytidylyltransferase 2 (Cds2, Q99L43); Phosphatidate cytidylyltransferase 2 (Cds2, Q6NSU1); CDP-diacylglycerol--glycerol-3-phosphate 3-phosphatidyltransferase, mitochondrial (Pgs1, Q8BHF7); CDP-diacylglycerol--glycerol-3-phosphate 3-phosphatidyltransferase, mitochondrial (Pgs1, Q8R4R7); Phosphatidylglycerophosphatase and protein-tyrosine phosphatase 1 (Ptpmt1, Q66GT5); Phosphatidylglycerophosphatase and protein-tyrosine phosphatase 1 (Ptpmt1, Q9D622); Glycerol-3-phosphate acyltransferase; Cardiolipin synthase

Genes in the diagram
Gpam, Crls1

Metabolites
Coenzyme A; Cytidine monophosphate; Cytidine triphosphate; Dihydroxyacetone phosphate; Glycerol 3-phosphate; Hydrogen Ion; Isododecanoyl-CoA; LysoPA(i-12:0/0:0); NAD; NADH; PG(16:0/16:0); Phosphate; Pyrophosphate; Tetradecanoyl-CoA ; Water

References
PMID 3027100, PMID 3755721, PMID 3015943, PMID 1721057, PMID 16682971, PMID 16141072